Fructose and mannose metabolism in Corynebacteriumruchotii ATCC 33806
Subsystem of AGORA2 Corynebacteriumruchotii ATCC 33806, a genome-scale metabolic model of Corynebacteriumruchotii ATCC 33806, version 2.01. It holds 5 reactions and 4 genes.
Reactions are grouped by the subsystem they have in other AGORA2 strains.

reaction | equation | compartment | EC | gene rule | PMID
D-Fructose 1-Phosphate D-Glyceraldehyde-3-Phosphate-Lyase | D-Fructose 1-phosphate <=> Dihydroxyacetone phosphate + D-Glyceraldehyde | cytoplasm | 4.1.2.13 | CORMATOL_RS10805 | -
Hexokinase (D-Mannose:ATP) | ATP + D-Mannose => ADP + H+ + D-Mannose 6-phosphate | cytoplasm | 2.7.1.1, 2.7.1.7 | - | -
Mannose-6-Phosphate Isomerase | D-Mannose 6-phosphate <=> D-Fructose 6-phosphate | cytoplasm | 5.3.1.8 | CORMATOL_RS02710 | -
Phosphomannomutase | D-Mannose 1-phosphate <=> D-Mannose 6-phosphate | cytoplasm | 5.4.2.8 | CORMATOL_RS02700 | -
Hexokinase (D-Fructose:ATP) | ATP + D-Fructose => ADP + D-Fructose 6-phosphate + H+ | cytoplasm | 2.7.1.1, 2.7.1.4 | CORMATOL_RS08925 | -

Genes: CORMATOL_RS10805, CORMATOL_RS08925, CORMATOL_RS02710, CORMATOL_RS02700